# Biosynthesis of secondary metabolites - Thermanaerosceptrum fracticalcis (part 1 of 2)
KEGG pathway tfr01110
Organism: Thermanaerosceptrum fracticalcis (Prokaryotes > Bacteria > Clostridia > Thermanaerosceptrum)
Derived from the reference map by orthology, which does not show that the pathway is active here.
Class: Pathway map

Valine/isoleucine biosynthesis, pyruvate => valine / 2-oxobutanoate => isoleucine (module M00019, complete in this genome):
1) Pyruvate <=> (S)-2-Acetolactate. (S)-2-Acetolactate + CO2 <=> 2 Pyruvate (R00226, EC 2.2.1.6). Catalysed by acetolactate synthase I/II/III large subunit: ilvB (BR63_10160), ilvB (BR63_10175); acetolactate synthase I/III small subunit: ilvN (BR63_07045), ilvN (BR63_10170).
2) (S)-2-Acetolactate <=> 3-Hydroxy-3-methyl-2-oxobutanoic acid (R05071, EC 1.1.1.86). Catalysed by ketol-acid reductoisomerase: ilvC (BR63_10165).
3) 3-Hydroxy-3-methyl-2-oxobutanoic acid <=> (R)-2,3-Dihydroxy-3-methylbutanoate. (R)-2,3-Dihydroxy-3-methylbutanoate + NADP+ <=> 3-Hydroxy-3-methyl-2-oxobutanoic acid + NADPH + H+ (R04440, EC 1.1.1.86). Catalysed by ketol-acid reductoisomerase: ilvC.
- Alternative to steps 2-3: (S)-2-Acetolactate => (R)-2,3-Dihydroxy-3-methylbutanoate. (R)-2,3-Dihydroxy-3-methylbutanoate + NADP+ <=> (S)-2-Acetolactate + NADPH + H+ (R04439, EC 1.1.1.86). Catalysed by ketol-acid reductoisomerase: ilvC.
4) (R)-2,3-Dihydroxy-3-methylbutanoate <=> 3-Methyl-2-oxobutanoic acid. (R)-2,3-Dihydroxy-3-methylbutanoate <=> 3-Methyl-2-oxobutanoic acid + H2O (R04441, EC 4.2.1.9). Catalysed by dihydroxy-acid dehydratase: ilvD (BR63_00540), BR63_02865, BR63_08660, ilvD (BR63_10180), BR63_11825, ilvD (BR63_17660), ilvD (BR63_18470).
5) 3-Methyl-2-oxobutanoic acid <=> L-Valine. L-Valine + 2-Oxoglutarate <=> 3-Methyl-2-oxobutanoic acid + L-Glutamate (R01214, EC 2.6.1.42). Catalysed by branched-chain amino acid aminotransferase: BR63_00645, BR63_14155.
6) New starting compound: 2-Oxobutanoate <=> (S)-2-Aceto-2-hydroxybutanoate. Pyruvate + 2-Oxobutanoate <=> (S)-2-Aceto-2-hydroxybutanoate + CO2 (R08648, EC 2.2.1.6). Catalysed by acetolactate synthase I/II/III large subunit: ilvB; acetolactate synthase I/III small subunit: ilvN.
7) (S)-2-Aceto-2-hydroxybutanoate <=> (R)-3-Hydroxy-3-methyl-2-oxopentanoate (R05069, EC 1.1.1.86). Catalysed by ketol-acid reductoisomerase: ilvC.
8) (R)-3-Hydroxy-3-methyl-2-oxopentanoate <=> (R)-2,3-Dihydroxy-3-methylpentanoate. (R)-2,3-Dihydroxy-3-methylpentanoate + NADP+ <=> (R)-3-Hydroxy-3-methyl-2-oxopentanoate + NADPH + H+ (R05068, EC 1.1.1.86). Catalysed by ketol-acid reductoisomerase: ilvC.
9) (R)-2,3-Dihydroxy-3-methylpentanoate <=> (S)-3-Methyl-2-oxopentanoic acid. (R)-2,3-Dihydroxy-3-methylpentanoate <=> (S)-3-Methyl-2-oxopentanoic acid + H2O (R05070, EC 4.2.1.9). Catalysed by dihydroxy-acid dehydratase: ilvD, BR63_02865, BR63_08660, BR63_11825.
10) (S)-3-Methyl-2-oxopentanoic acid <=> L-Isoleucine. L-Isoleucine + 2-Oxoglutarate <=> (S)-3-Methyl-2-oxopentanoic acid + L-Glutamate (R02199, EC 2.6.1.42). Catalysed by branched-chain amino acid aminotransferase: BR63_00645, BR63_14155.

Histidine biosynthesis, PRPP => histidine (module M00026, complete in this genome):
1) 5-Phospho-alpha-D-ribose 1-diphosphate <=> 1-(5-Phospho-D-ribosyl)-ATP. 1-(5-Phospho-D-ribosyl)-ATP + Diphosphate <=> ATP + 5-Phospho-alpha-D-ribose 1-diphosphate (R01071, EC 2.4.2.17). Catalysed by ATP phosphoribosyltransferase: BR63_16225; ATP phosphoribosyltransferase regulatory subunit: hisZ (BR63_16220).
2) 1-(5-Phospho-D-ribosyl)-ATP <=> Phosphoribosyl-AMP. 1-(5-Phospho-D-ribosyl)-ATP + H2O <=> Phosphoribosyl-AMP + Diphosphate (R04035, EC 3.6.1.31). Catalysed by phosphoribosyl-AMP cyclohydrolase / phosphoribosyl-ATP pyrophosphohydrolase: BR63_16255.
3) Phosphoribosyl-AMP <=> 5-(5-Phospho-D-ribosylaminoformimino)-1-(5-phosphoribosyl)-imidazole-4-carboxamide. Phosphoribosyl-AMP + H2O <=> 5-(5-Phospho-D-ribosylaminoformimino)-1-(5-phosphoribosyl)-imidazole-4-carboxamide (R04037, EC 3.5.4.19). Catalysed by phosphoribosyl-AMP cyclohydrolase / phosphoribosyl-ATP pyrophosphohydrolase: BR63_16255.
4) 5-(5-Phospho-D-ribosylaminoformimino)-1-(5-phosphoribosyl)-imidazole-4-carboxamide <=> N-(5'-Phospho-D-1'-ribulosylformimino)-5-amino-1-(5''-phospho-D-ribosyl)-4-imidazolecarboxamide (R04640, EC 5.3.1.16). Catalysed by phosphoribosylformimino-5-aminoimidazole carboxamide ribotide isomerase: hisA (BR63_16245).
5) N-(5'-Phospho-D-1'-ribulosylformimino)-5-amino-1-(5''-phospho-D-ribosyl)-4-imidazolecarboxamide <=> D-erythro-1-(Imidazol-4-yl)glycerol 3-phosphate. N-(5'-Phospho-D-1'-ribulosylformimino)-5-amino-1-(5''-phospho-D-ribosyl)-4-imidazolecarboxamide + L-Glutamine <=> D-erythro-1-(Imidazol-4-yl)glycerol 3-phosphate + 1-(5'-Phosphoribosyl)-5-amino-4-imidazolecarboxamide + L-Glutamate (R04558, EC 4.3.2.10). Catalysed by imidazole glycerol-phosphate synthase subunit HisF: hisF (BR63_16250); imidazole glycerol-phosphate synthase subunit HisH: hisH (BR63_16240).
6) D-erythro-1-(Imidazol-4-yl)glycerol 3-phosphate <=> 3-(Imidazol-4-yl)-2-oxopropyl phosphate. D-erythro-1-(Imidazol-4-yl)glycerol 3-phosphate <=> 3-(Imidazol-4-yl)-2-oxopropyl phosphate + H2O (R03457, EC 4.2.1.19). Catalysed by imidazoleglycerol-phosphate dehydratase: hisB (BR63_16235).
7) 3-(Imidazol-4-yl)-2-oxopropyl phosphate <=> L-Histidinol phosphate. L-Histidinol phosphate + 2-Oxoglutarate <=> 3-(Imidazol-4-yl)-2-oxopropyl phosphate + L-Glutamate (R03243, EC 2.6.1.9). Catalysed by histidinol-phosphate aminotransferase: BR63_04645, hisC (BR63_18790).
8) L-Histidinol phosphate <=> L-Histidinol. L-Histidinol phosphate + H2O <=> L-Histidinol + Orthophosphate (R03013, EC 3.1.3.15). Catalysed by histidinol-phosphatase (PHP family): BR63_01460.
9) L-Histidinol <=> L-Histidinal. L-Histidinol + NAD+ <=> L-Histidinal + NADH + H+ (R03012, EC 1.1.1.23). Catalysed by histidinol dehydrogenase: hisD (BR63_16230).
10) L-Histidinal <=> L-Histidine. L-Histidinal + H2O + NAD+ <=> L-Histidine + NADH + H+ (R01163, EC 1.1.1.23). Catalysed by histidinol dehydrogenase: hisD.

C5 isoprenoid biosynthesis, non-mevalonate pathway (module M00096, complete in this genome):
1) D-Glyceraldehyde 3-phosphate + Pyruvate <=> 1-Deoxy-D-xylulose 5-phosphate. Pyruvate + D-Glyceraldehyde 3-phosphate <=> 1-Deoxy-D-xylulose 5-phosphate + CO2 (R05636, EC 2.2.1.7). Catalysed by 1-deoxy-D-xylulose-5-phosphate synthase: dxs (BR63_03950).
2) 1-Deoxy-D-xylulose 5-phosphate <=> 2-C-Methyl-D-erythritol 4-phosphate. 2-C-Methyl-D-erythritol 4-phosphate + NADP+ <=> 1-Deoxy-D-xylulose 5-phosphate + NADPH + H+ (R05688, EC 1.1.1.267). Catalysed by 1-deoxy-D-xylulose-5-phosphate reductoisomerase: BR63_05055.
3) 2-C-Methyl-D-erythritol 4-phosphate <=> 4-(Cytidine 5'-diphospho)-2-C-methyl-D-erythritol. 2-C-Methyl-D-erythritol 4-phosphate + CTP <=> 4-(Cytidine 5'-diphospho)-2-C-methyl-D-erythritol + Diphosphate (R05633, EC 2.7.7.60). Catalysed by 2-C-methyl-D-erythritol 4-phosphate cytidylyltransferase: ispD (BR63_14675).
4) 4-(Cytidine 5'-diphospho)-2-C-methyl-D-erythritol <=> 2-Phospho-4-(cytidine 5'-diphospho)-2-C-methyl-D-erythritol. 4-(Cytidine 5'-diphospho)-2-C-methyl-D-erythritol + ATP <=> 2-Phospho-4-(cytidine 5'-diphospho)-2-C-methyl-D-erythritol + ADP (R05634, EC 2.7.1.148). Catalysed by 4-diphosphocytidyl-2-C-methyl-D-erythritol kinase: BR63_14320.
5) 2-Phospho-4-(cytidine 5'-diphospho)-2-C-methyl-D-erythritol <=> 2-C-Methyl-D-erythritol 2,4-cyclodiphosphate. 2-Phospho-4-(cytidine 5'-diphospho)-2-C-methyl-D-erythritol <=> 2-C-Methyl-D-erythritol 2,4-cyclodiphosphate + CMP (R05637, EC 4.6.1.12). Catalysed by 2-C-methyl-D-erythritol 2,4-cyclodiphosphate synthase: BR63_14680.
6) 2-C-Methyl-D-erythritol 2,4-cyclodiphosphate <=> 1-Hydroxy-2-methyl-2-butenyl 4-diphosphate. 2-C-Methyl-D-erythritol 2,4-cyclodiphosphate + 2 Reduced ferredoxin <=> 1-Hydroxy-2-methyl-2-butenyl 4-diphosphate + H2O + 2 Oxidized ferredoxin (R08689, EC 1.17.7.1). Catalysed by (E)-4-hydroxy-3-methylbut-2-enyl-diphosphate synthase: ispG (BR63_05045). Alternatively: 1-Hydroxy-2-methyl-2-butenyl 4-diphosphate + H2O + Oxidized flavodoxin <=> 2-C-Methyl-D-erythritol 2,4-cyclodiphosphate + Reduced flavodoxin (R10859, EC 1.17.7.3). Catalysed by (E)-4-hydroxy-3-methylbut-2-enyl-diphosphate synthase: ispG.
7) 1-Hydroxy-2-methyl-2-butenyl 4-diphosphate <=> Isopentenyl diphosphate. 1-Hydroxy-2-methyl-2-butenyl 4-diphosphate + 2 Reduced ferredoxin + 2 H+ <=> Isopentenyl diphosphate + 2 Oxidized ferredoxin + H2O (R05884, EC 1.17.7.4). Catalysed by 4-hydroxy-3-methylbut-2-en-1-yl diphosphate reductase: BR63_04245.
8) Isopentenyl diphosphate <=> Dimethylallyl diphosphate (R01123, EC 5.3.3.2). Catalysed by isopentenyl-diphosphate Delta-isomerase: BR63_04250, BR63_19075.

Lysine biosynthesis, DAP aminotransferase pathway, aspartate => lysine (module M00527, complete in this genome):
1) L-Aspartate <=> 4-Phospho-L-aspartate. ATP + L-Aspartate <=> ADP + 4-Phospho-L-aspartate (R00480, EC 2.7.2.4). Catalysed by aspartate kinase: BR63_08915.
2) 4-Phospho-L-aspartate <=> L-Aspartate 4-semialdehyde. L-Aspartate 4-semialdehyde + Orthophosphate + NADP+ <=> 4-Phospho-L-aspartate + NADPH + H+ (R02291, EC 1.2.1.11). Catalysed by aspartate-semialdehyde dehydrogenase: BR63_04920, BR63_08920.
3) L-Aspartate 4-semialdehyde <=> (2S,4S)-4-Hydroxy-2,3,4,5-tetrahydrodipicolinate. L-Aspartate 4-semialdehyde + Pyruvate <=> (2S,4S)-4-Hydroxy-2,3,4,5-tetrahydrodipicolinate + H2O (R10147, EC 4.3.3.7). Catalysed by 4-hydroxy-tetrahydrodipicolinate synthase: dapA (BR63_11140).
4) (2S,4S)-4-Hydroxy-2,3,4,5-tetrahydrodipicolinate <=> 2,3,4,5-Tetrahydrodipicolinate. 2,3,4,5-Tetrahydrodipicolinate + NAD+ + H2O <=> (2S,4S)-4-Hydroxy-2,3,4,5-tetrahydrodipicolinate + NADH + H+ (R04198, EC 1.17.1.8). Catalysed by 4-hydroxy-tetrahydrodipicolinate reductase: BR63_04925. Alternatively: 2,3,4,5-Tetrahydrodipicolinate + NADP+ + H2O <=> (2S,4S)-4-Hydroxy-2,3,4,5-tetrahydrodipicolinate + NADPH + H+ (R04199, EC 1.17.1.8). Catalysed by 4-hydroxy-tetrahydrodipicolinate reductase: BR63_04925.
5) 2,3,4,5-Tetrahydrodipicolinate <=> LL-2,6-Diaminoheptanedioate. LL-2,6-Diaminoheptanedioate + 2-Oxoglutarate <=> 2,3,4,5-Tetrahydrodipicolinate + L-Glutamate + H2O (R07613, EC 2.6.1.83). Catalysed by LL-diaminopimelate aminotransferase: BR63_01560, BR63_06620, BR63_18295.
6) LL-2,6-Diaminoheptanedioate <=> meso-2,6-Diaminoheptanedioate (R02735, EC 5.1.1.7). Catalysed by diaminopimelate epimerase: BR63_06625, BR63_07050.
7) meso-2,6-Diaminoheptanedioate <=> L-Lysine. meso-2,6-Diaminoheptanedioate <=> L-Lysine + CO2 (R00451, EC 4.1.1.20). Catalysed by diaminopimelate decarboxylase: BR63_12820.

Shikimate pathway, phosphoenolpyruvate + erythrose-4P => chorismate (module M00022, complete in this genome):
1) Phosphoenolpyruvate + D-Erythrose 4-phosphate <=> 2-Dehydro-3-deoxy-D-arabino-heptonate 7-phosphate. Phosphoenolpyruvate + D-Erythrose 4-phosphate + H2O <=> 2-Dehydro-3-deoxy-D-arabino-heptonate 7-phosphate + Orthophosphate (R01826, EC 2.5.1.54). Catalysed by 3-deoxy-7-phosphoheptulonate synthase: aroF (BR63_04230), aroF (BR63_08160), aroF (BR63_16040), aroF (BR63_18500).
2) 2-Dehydro-3-deoxy-D-arabino-heptonate 7-phosphate <=> 3-Dehydroquinate. 2-Dehydro-3-deoxy-D-arabino-heptonate 7-phosphate <=> 3-Dehydroquinate + Orthophosphate (R03083, EC 4.2.3.4). Catalysed by 3-dehydroquinate synthase: BR63_16065.
3) 3-Dehydroquinate <=> 3-Dehydroshikimate. 3-Dehydroquinate <=> 3-Dehydroshikimate + H2O (R03084, EC 4.2.1.10). Catalysed by 3-dehydroquinate dehydratase II: aroQ (BR63_03830).
4) 3-Dehydroshikimate <=> Shikimate. Shikimate + NADP+ <=> 3-Dehydroshikimate + NADPH + H+ (R02413, EC 1.1.1.25). Catalysed by shikimate dehydrogenase: aroE (BR63_16055).
5) Shikimate <=> Shikimate 3-phosphate. ATP + Shikimate <=> ADP + Shikimate 3-phosphate (R02412, EC 2.7.1.71). Catalysed by shikimate kinase: BR63_03745, BR63_08195.
6) Shikimate 3-phosphate <=> 5-O-(1-Carboxyvinyl)-3-phosphoshikimate. Phosphoenolpyruvate + Shikimate 3-phosphate <=> Orthophosphate + 5-O-(1-Carboxyvinyl)-3-phosphoshikimate (R03460, EC 2.5.1.19). Catalysed by 3-phosphoshikimate 1-carboxyvinyltransferase: aroA (BR63_16050).
7) 5-O-(1-Carboxyvinyl)-3-phosphoshikimate <=> Chorismate. 5-O-(1-Carboxyvinyl)-3-phosphoshikimate <=> Chorismate + Orthophosphate (R01714, EC 4.2.3.5). Catalysed by chorismate synthase: aroC (BR63_16060).

Tryptophan biosynthesis, chorismate => tryptophan (module M00023, complete in this genome):
1) Chorismate <=> Anthranilate. Chorismate + Ammonia <=> Anthranilate + Pyruvate + H2O (R00985, EC 4.1.3.27). Catalysed by anthranilate synthase component I: trpE (BR63_08170); anthranilate synthase component II: BR63_08165. Alternatively: Chorismate + L-Glutamine <=> Anthranilate + Pyruvate + L-Glutamate (R00986, EC 4.1.3.27). Catalysed by anthranilate synthase component I: trpE; anthranilate synthase component II: BR63_08165.
2) Anthranilate <=> N-(5-Phospho-D-ribosyl)anthranilate. N-(5-Phospho-D-ribosyl)anthranilate + Diphosphate <=> Anthranilate + 5-Phospho-alpha-D-ribose 1-diphosphate (R01073, EC 2.4.2.18). Catalysed by anthranilate phosphoribosyltransferase: trpD (BR63_08155).
3) N-(5-Phospho-D-ribosyl)anthranilate <=> 1-(2-Carboxyphenylamino)-1-deoxy-D-ribulose 5-phosphate (R03509, EC 5.3.1.24). Catalysed by phosphoribosylanthranilate isomerase: BR63_04225, BR63_08145.
4) 1-(2-Carboxyphenylamino)-1-deoxy-D-ribulose 5-phosphate <=> Indoleglycerol phosphate. 1-(2-Carboxyphenylamino)-1-deoxy-D-ribulose 5-phosphate <=> Indoleglycerol phosphate + CO2 + H2O (R03508, EC 4.1.1.48). Catalysed by indole-3-glycerol phosphate synthase: trpC (BR63_08150).
5) Indoleglycerol phosphate <=> L-Tryptophan. L-Serine + Indoleglycerol phosphate <=> L-Tryptophan + D-Glyceraldehyde 3-phosphate + H2O (R02722, EC 4.2.1.20). Catalysed by tryptophan synthase alpha chain: trpA (BR63_08075), BR63_08135; tryptophan synthase beta chain: trpB (BR63_08140).

Threonine biosynthesis, aspartate => homoserine => threonine (module M00018, complete in this genome):
1) L-Aspartate <=> 4-Phospho-L-aspartate. Reaction R00480 (BR63_08915), as in step 1 of module M00527.
2) 4-Phospho-L-aspartate <=> L-Aspartate 4-semialdehyde. Reaction R02291 (BR63_04920, BR63_08920), as in step 2 of module M00527.
3) L-Aspartate 4-semialdehyde <=> L-Homoserine. L-Homoserine + NAD+ <=> L-Aspartate 4-semialdehyde + NADH + H+ (R01773, EC 1.1.1.3). Catalysed by homoserine dehydrogenase: BR63_05975. Alternatively: L-Homoserine + NADP+ <=> L-Aspartate 4-semialdehyde + NADPH + H+ (R01775, EC 1.1.1.3). Catalysed by homoserine dehydrogenase: BR63_05975.
4) L-Homoserine <=> O-Phospho-L-homoserine. ATP + L-Homoserine <=> ADP + O-Phospho-L-homoserine (R01771, EC 2.7.1.39). Catalysed by homoserine kinase: BR63_05970.
5) O-Phospho-L-homoserine <=> L-Threonine. O-Phospho-L-homoserine + H2O <=> L-Threonine + Orthophosphate (R01466, EC 4.2.3.1). Catalysed by threonine synthase: thrC (BR63_11800), BR63_18745.

Leucine biosynthesis, 2-oxoisovalerate => 2-oxoisocaproate (module M00432, complete in this genome):
1) 3-Methyl-2-oxobutanoic acid + Acetyl-CoA <=> alpha-Isopropylmalate. alpha-Isopropylmalate + CoA <=> Acetyl-CoA + 3-Methyl-2-oxobutanoic acid + H2O (R01213, EC 2.3.3.13). Catalysed by 2-isopropylmalate synthase: BR63_10155.
2) alpha-Isopropylmalate <=> (2R,3S)-3-Isopropylmalate. alpha-Isopropylmalate <=> 2-Isopropylmaleate + H2O (R03968, EC 4.2.1.33). Catalysed by 3-isopropylmalate/(R)-2-methylmalate dehydratase large subunit: BR63_07960, leuC (BR63_10150), BR63_15905, BR63_15945; 3-isopropylmalate/(R)-2-methylmalate dehydratase small subunit: BR63_07965, leuD (BR63_10145), BR63_15910, BR63_15950. Then: (2R,3S)-3-Isopropylmalate <=> 2-Isopropylmaleate + H2O (R04001, EC 4.2.1.33). Catalysed by 3-isopropylmalate/(R)-2-methylmalate dehydratase large subunit: BR63_07960, leuC, BR63_15905, BR63_15945; 3-isopropylmalate/(R)-2-methylmalate dehydratase small subunit: BR63_07965, leuD, BR63_15910, BR63_15950.
3) (2R,3S)-3-Isopropylmalate => 4-Methyl-2-oxopentanoate. (2R,3S)-3-Isopropylmalate + NAD+ <=> (2S)-2-Isopropyl-3-oxosuccinate + NADH + H+ (R04426, EC 1.1.1.85). Catalysed by 3-isopropylmalate dehydrogenase: leuB (BR63_10140). Then: 4-Methyl-2-oxopentanoate + CO2 <=> (2S)-2-Isopropyl-3-oxosuccinate (R01652). Non-enzymatic.

C10-C20 isoprenoid biosynthesis, bacteria (module M00364, complete in this genome):
1) Dimethylallyl diphosphate + Isopentenyl diphosphate <=> Geranyl diphosphate. Dimethylallyl diphosphate + Isopentenyl diphosphate <=> Diphosphate + Geranyl diphosphate (R01658, EC 2.5.1.1). Catalysed by geranylgeranyl diphosphate synthase, type II: BR63_03940.
2) Geranyl diphosphate + Isopentenyl diphosphate <=> trans,trans-Farnesyl diphosphate. Geranyl diphosphate + Isopentenyl diphosphate <=> Diphosphate + trans,trans-Farnesyl diphosphate (R02003, EC 2.5.1.10). Catalysed by geranylgeranyl diphosphate synthase, type II: BR63_03940.
3) trans,trans-Farnesyl diphosphate + Isopentenyl diphosphate <=> Geranylgeranyl diphosphate. trans,trans-Farnesyl diphosphate + Isopentenyl diphosphate <=> Diphosphate + Geranylgeranyl diphosphate (R02061, EC 2.5.1.29). Catalysed by geranylgeranyl diphosphate synthase, type II: BR63_03940.

Heme biosynthesis, archaea, siroheme => heme (module M00847, complete in this genome):
1) Siroheme <=> 12,18-Didecarboxysiroheme. Siroheme <=> 12,18-Didecarboxysiroheme + 2 CO2 (R12000, EC 4.1.1.111). Catalysed by siroheme decarboxylase: BR63_18650, BR63_18655.
2) 12,18-Didecarboxysiroheme <=> Fe-coproporphyrin III (R12001). Catalysed by Fe-coproporphyrin III synthase: nirJ1 (BR63_18665).
3) Fe-coproporphyrin III <=> Heme. Fe-coproporphyrin III + 2 S-Adenosyl-L-methionine <=> Heme + 2 CO2 + 2 5'-Deoxyadenosine + 2 L-Methionine (R12002, EC 1.3.98.6). Catalysed by AdoMet-dependent heme synthase: nirJ2 (BR63_18660).

Cysteine biosynthesis, serine => cysteine (module M00021, complete in this genome):
1) L-Serine <=> O-Acetyl-L-serine. L-Serine + Acetyl-CoA <=> O-Acetyl-L-serine + CoA (R00586, EC 2.3.1.30). Catalysed by serine O-acetyltransferase: cysE (BR63_14690).
2) O-Acetyl-L-serine + Hydrogen sulfide <=> L-Cysteine. O-Acetyl-L-serine + Hydrogen sulfide <=> L-Cysteine + Acetate (R00897, EC 2.5.1.47). Catalysed by cysteine synthase: cysK (BR63_00435).

Riboflavin biosynthesis, plants and bacteria, GTP => riboflavin/FMN/FAD (module M00125, partly present):
1) GTP <=> 2,5-Diamino-6-(5-phospho-D-ribosylamino)pyrimidin-4(3H)-one. GTP + 4 H2O <=> Formate + 2,5-Diamino-6-(5-phospho-D-ribosylamino)pyrimidin-4(3H)-one + 2 Orthophosphate (R00425, EC 3.5.4.25). Catalysed by 3,4-dihydroxy 2-butanone 4-phosphate synthase / GTP cyclohydrolase II: BR63_14220.
2) 2,5-Diamino-6-(5-phospho-D-ribosylamino)pyrimidin-4(3H)-one <=> 5-Amino-6-(5'-phosphoribosylamino)uracil. 2,5-Diamino-6-(5-phospho-D-ribosylamino)pyrimidin-4(3H)-one + H2O <=> 5-Amino-6-(5'-phosphoribosylamino)uracil + Ammonia (R03459, EC 3.5.4.26). Catalysed by diaminohydroxyphosphoribosylaminopyrimidine deaminase / 5-amino-6-(5-phosphoribosylamino)uracil reductase: ribD (BR63_14210).
3) 5-Amino-6-(5'-phosphoribosylamino)uracil <=> 5-Amino-6-(5'-phospho-D-ribitylamino)uracil. 5-Amino-6-(5'-phospho-D-ribitylamino)uracil + NADP+ <=> 5-Amino-6-(5'-phosphoribosylamino)uracil + NADPH + H+ (R03458, EC 1.1.1.193). Catalysed by diaminohydroxyphosphoribosylaminopyrimidine deaminase / 5-amino-6-(5-phosphoribosylamino)uracil reductase: ribD.
4) 5-Amino-6-(5'-phospho-D-ribitylamino)uracil <=> 5-Amino-6-(1-D-ribitylamino)uracil. Reaction R07280. No gene is listed for this step.
5) New starting compound: D-Ribulose 5-phosphate <=> L-3,4-Dihydroxybutan-2-one 4-phosphate. D-Ribulose 5-phosphate <=> L-3,4-Dihydroxybutan-2-one 4-phosphate + Formate (R07281, EC 4.1.99.12). Catalysed by 3,4-dihydroxy 2-butanone 4-phosphate synthase / GTP cyclohydrolase II: BR63_14220.
6) 5-Amino-6-(1-D-ribitylamino)uracil + L-3,4-Dihydroxybutan-2-one 4-phosphate <=> 6,7-Dimethyl-8-(D-ribityl)lumazine. 5-Amino-6-(1-D-ribitylamino)uracil + L-3,4-Dihydroxybutan-2-one 4-phosphate <=> 6,7-Dimethyl-8-(D-ribityl)lumazine + 2 H2O + Orthophosphate (R04457, EC 2.5.1.78). Catalysed by 6,7-dimethyl-8-ribityllumazine synthase: BR63_14225.
7) 6,7-Dimethyl-8-(D-ribityl)lumazine <=> Riboflavin. 2 6,7-Dimethyl-8-(D-ribityl)lumazine <=> Riboflavin + 5-Amino-6-(1-D-ribitylamino)uracil (R00066, EC 2.5.1.9). Catalysed by riboflavin synthase: BR63_14215.
8) Riboflavin <=> FMN. ATP + Riboflavin <=> ADP + FMN (R00549, EC 2.7.1.26). Catalysed by riboflavin kinase / FMN adenylyltransferase: BR63_04980.
9) FMN <=> FAD. ATP + FMN <=> Diphosphate + FAD (R00161, EC 2.7.7.2). Catalysed by riboflavin kinase / FMN adenylyltransferase: BR63_04980.

Siroheme biosynthesis, glutamyl-tRNA => siroheme (module M00846, partly present):
1) L-Glutamyl-tRNA(Glu) <=> (S)-4-Amino-5-oxopentanoate. L-Glutamyl-tRNA(Glu) + NADPH + H+ <=> (S)-4-Amino-5-oxopentanoate + tRNA(Glu) + NADP+ (R04109, EC 1.2.1.70). Catalysed by glutamyl-tRNA reductase: BR63_05930.
2) (S)-4-Amino-5-oxopentanoate <=> 5-Aminolevulinate. 5-Aminolevulinate <=> (S)-4-Amino-5-oxopentanoate (R02272, EC 5.4.3.8). Catalysed by glutamate-1-semialdehyde 2,1-aminomutase: hemL (BR63_05910), BR63_12245.
3) 5-Aminolevulinate <=> Porphobilinogen. 2 5-Aminolevulinate <=> Porphobilinogen + 2 H2O (R00036, EC 4.2.1.24). Catalysed by porphobilinogen synthase: hemB (BR63_05915).
4) Porphobilinogen <=> Hydroxymethylbilane. 4 Porphobilinogen + H2O <=> Hydroxymethylbilane + 4 Ammonia (R00084, EC 2.5.1.61). Catalysed by hydroxymethylbilane synthase: hemC (BR63_05925).
5) Hydroxymethylbilane <=> Uroporphyrinogen III. Hydroxymethylbilane <=> Uroporphyrinogen III + H2O (R03165, EC 4.2.1.75). Catalysed by uroporphyrinogen III methyltransferase / synthase: cobA (BR63_05920).
6) Uroporphyrinogen III <=> Precorrin 2. 2 S-Adenosyl-L-methionine + Uroporphyrinogen III <=> 2 S-Adenosyl-L-homocysteine + Precorrin 2 (R03194, EC 2.1.1.107). Catalysed by uroporphyrinogen III methyltransferase / synthase: cobA.
7) Precorrin 2 <=> Sirohydrochlorin. Precorrin 2 + NAD+ <=> Sirohydrochlorin + NADH + H+ (R03947, EC 1.3.1.76). Catalysed by precorrin-2 dehydrogenase: BR63_05935.
8) Sirohydrochlorin <=> Siroheme. Reaction R02864. No gene is listed for this step.

Ornithine-ammonia cycle (module M00978, partly present):
1) Ammonia <=> L-Glutamine. ATP + L-Glutamate + Ammonia <=> ADP + Orthophosphate + L-Glutamine (R00253, EC 6.3.1.2). Catalysed by glutamine synthetase: glnA (BR63_01170), glnA (BR63_01185), BR63_17620.
2) L-Glutamine <=> Carbamoyl phosphate. 2 ATP + L-Glutamine + HCO3- + H2O <=> 2 ADP + Orthophosphate + L-Glutamate + Carbamoyl phosphate (R00575, EC 6.3.5.5). Catalysed by carbamoyl-phosphate synthase large subunit: carB (BR63_08370), carB (BR63_15105); carbamoyl-phosphate synthase small subunit: carA (BR63_08375), carA (BR63_15100).
3) Carbamoyl phosphate <=> L-Citrulline. Carbamoyl phosphate + L-Ornithine <=> Orthophosphate + L-Citrulline (R01398, EC 2.1.3.3). Catalysed by ornithine carbamoyltransferase: argF (BR63_15120).
4) L-Citrulline <=> N-(L-Arginino)succinate. ATP + L-Citrulline + L-Aspartate <=> AMP + Diphosphate + N-(L-Arginino)succinate (R01954, EC 6.3.4.5). Catalysed by argininosuccinate synthase: BR63_15125.
5) N-(L-Arginino)succinate <=> L-Arginine. N-(L-Arginino)succinate <=> Fumarate + L-Arginine (R01086, EC 4.3.2.1). Catalysed by argininosuccinate lyase: argH (BR63_15130).
6) L-Arginine <=> CO2 + Ammonia. Reaction R13308. No gene is listed for this step.

Pantothenate biosynthesis, valine/L-aspartate => pantothenate (module M00119, partly present):
1) L-Valine <=> 3-Methyl-2-oxobutanoic acid. Reaction R01214 (BR63_00645, BR63_14155), as in step 5 of module M00019.
2) 3-Methyl-2-oxobutanoic acid <=> 2-Dehydropantoate. 5,10-Methylenetetrahydrofolate + 3-Methyl-2-oxobutanoic acid + H2O <=> Tetrahydrofolate + 2-Dehydropantoate (R01226, EC 2.1.2.11). Catalysed by 3-methyl-2-oxobutanoate hydroxymethyltransferase: panB (BR63_14545), panB (BR63_17260), panB (BR63_17500).
3) 2-Dehydropantoate <=> (R)-Pantoate. Reaction R02472. No gene is listed for this step.
4) New starting compound: L-Aspartate <=> beta-Alanine. L-Aspartate <=> beta-Alanine + CO2 (R00489, EC 4.1.1.11). Catalysed by aspartate 1-decarboxylase: BR63_14555.
5) (R)-Pantoate + beta-Alanine <=> Pantothenate. ATP + (R)-Pantoate + beta-Alanine <=> AMP + Diphosphate + Pantothenate (R02473, EC 6.3.2.1). Catalysed by pantoate--beta-alanine ligase: BR63_14550.

Phenylalanine biosynthesis, chorismate => phenylpyruvate => phenylalanine (module M00024, partly present):
1) Chorismate <=> Prephenate (R01715, EC 5.4.99.5). Catalysed by chorismate mutase: aroH (BR63_04220); chorismate mutase: BR63_05980.
2) Prephenate <=> Phenylpyruvate. Prephenate <=> Phenylpyruvate + H2O + CO2 (R01373, EC 4.2.1.51). Catalysed by prephenate dehydratase: pheA (BR63_18495).
3) Phenylpyruvate <=> L-Phenylalanine. L-Phenylalanine + 2-Oxoglutarate <=> Phenylpyruvate + L-Glutamate (R00694, EC 2.6.1.9). Catalysed by histidinol-phosphate aminotransferase: BR63_04645, hisC.

Further reactions:
- 3-Oxo-OPC8-CoA <=> OPC6-CoA. OPC6-CoA + Acetyl-CoA <=> CoA + 3-Oxo-OPC8-CoA (R07891, EC 2.3.1.16). Catalysed by acetyl-CoA acyltransferase: BR63_00975.
- 3-Oxo-OPC6-CoA <=> OPC4-CoA. OPC4-CoA + Acetyl-CoA <=> CoA + 3-Oxo-OPC6-CoA (R07895, EC 2.3.1.16). Catalysed by acetyl-CoA acyltransferase: BR63_00975.
- 3-Oxo-OPC4-CoA <=> (+)-7-Isojasmonic acid CoA. (+)-7-Isojasmonic acid CoA + Acetyl-CoA <=> CoA + 3-Oxo-OPC4-CoA (R07899, EC 2.3.1.16). Catalysed by acetyl-CoA acyltransferase: BR63_00975.
- Acetyl-CoA <=> Acetoacetyl-CoA. 2 Acetyl-CoA <=> CoA + Acetoacetyl-CoA (R00238, EC 2.3.1.16, 2.3.1.9). Catalysed by acetyl-CoA C-acetyltransferase: BR63_00570, BR63_02845, BR63_10715, BR63_15245; acetyl-CoA acyltransferase: BR63_00975.
- trans-Anhydromevalonate 5-phosphate <=> Isopentenyl phosphate. trans-Anhydromevalonate 5-phosphate <=> Isopentenyl phosphate + CO2 (R12895, EC 4.1.1.126). Catalysed by flavin prenyltransferase: BR63_07750.
- 2-Phosphoglycolate <=> Glycolate. 2-Phosphoglycolate + H2O <=> Glycolate + Orthophosphate (R01334, EC 3.1.3.18). Catalysed by phosphoglycolate phosphatase: BR63_17605.
- Glycolate + Oxygen <=> Glyoxylate + Hydrogen peroxide (R00475, EC 1.1.3.15). Catalysed by glycolate dehydrogenase FAD-linked subunit: BR63_04200, BR63_08840, BR63_08850, BR63_08960, BR63_10020, BR63_10025, BR63_11815, BR63_17245, BR63_17250; glycolate dehydrogenase iron-sulfur subunit: BR63_04205, BR63_08845, BR63_08965, BR63_10015, BR63_11810, BR63_17255.
- Glyoxylate + L-Glutamate <=> 2-Oxoglutarate + Glycine. Glycine + 2-Oxoglutarate <=> Glyoxylate + L-Glutamate (R00372, EC 2.6.1.44, 2.6.1.-). Catalysed by alanine-glyoxylate transaminase / serine-glyoxylate transaminase / serine-pyruvate transaminase: BR63_07000; 2-aminoadipate transaminase: BR63_02045, BR63_08605, BR63_13070.
- Glycine <=> L-Serine. 5,10-Methylenetetrahydrofolate + Glycine + H2O <=> Tetrahydrofolate + L-Serine (R00945, EC 2.1.2.1). Catalysed by glycine hydroxymethyltransferase: BR63_12495.
- L-Serine + Glyoxylate <=> Hydroxypyruvate + Glycine (R00588, EC 2.6.1.45). Catalysed by alanine-glyoxylate transaminase / serine-glyoxylate transaminase / serine-pyruvate transaminase: BR63_07000.
- Hydroxypyruvate <=> D-Glycerate. D-Glycerate + NAD+ <=> Hydroxypyruvate + NADH + H+ (R01388, EC 1.1.1.26, 1.1.1.81). Catalysed by glyoxylate reductase: BR63_18425; glyoxylate/hydroxypyruvate/2-ketogluconate reductase: BR63_09195.
- Hydroxypyruvate <=> D-Glycerate. D-Glycerate + NADP+ <=> Hydroxypyruvate + NADPH + H+ (R01392, EC 1.1.1.79, 1.1.1.81). Catalysed by glyoxylate/hydroxypyruvate/2-ketogluconate reductase: BR63_09195.
- Glycine <=> Ammonia. Glycine + Tetrahydrofolate + NAD+ <=> 5,10-Methylenetetrahydrofolate + Ammonia + CO2 + NADH + H+ (R01221, EC 1.4.1.27). Catalysed by glycine cleavage system P protein (glycine dehydrogenase) subunit 1: BR63_01875; glycine cleavage system P protein (glycine dehydrogenase) subunit 2: BR63_01880; dihydrolipoyl dehydrogenase: lpdA (BR63_02285), lpdA (BR63_11035), lpdA (BR63_11875), lpdA (BR63_14105), lpdA (BR63_16925); glycine cleavage system T protein (aminomethyltransferase): gcvT (BR63_01865); glycine cleavage system H protein: gcvH (BR63_01870).
- Demethylmenaquinol <=> Menaquinol. Demethylmenaquinol + S-Adenosyl-L-methionine <=> Menaquinol + S-Adenosyl-L-homocysteine (R09736, EC 2.1.1.163). Catalysed by demethylmenaquinone methyltransferase / 2-methoxy-6-polyprenyl-1,4-benzoquinol methylase: BR63_07900.
- 4-Hydroxybenzoate + all-trans-Polyprenyl diphosphate <=> 4-Hydroxy-3-polyprenylbenzoate. all-trans-Polyprenyl diphosphate + 4-Hydroxybenzoate <=> 4-Hydroxy-3-polyprenylbenzoate + Diphosphate (R05000, EC 2.5.1.39). Catalysed by 4-hydroxybenzoate polyprenyltransferase: BR63_07905.
- 4-Hydroxy-3-polyprenylbenzoate <=> 2-Polyprenylphenol. 2-Polyprenylphenol + CO2 <=> 4-Hydroxy-3-polyprenylbenzoate (R04985, EC 4.1.1.98). Catalysed by 4-hydroxy-3-polyprenylbenzoate decarboxylase: BR63_07910; flavin prenyltransferase: BR63_07750.
- 2-Methoxy-6-all-trans-polyprenyl-1,4-benzoquinol <=> 5-Methoxy-2-methyl-3-(all-trans-polyprenyl)benzene-1,4-diol. S-Adenosyl-L-methionine + 2-Methoxy-6-all-trans-polyprenyl-1,4-benzoquinol <=> S-Adenosyl-L-homocysteine + 5-Methoxy-2-methyl-3-(all-trans-polyprenyl)benzene-1,4-diol (R09737, EC 2.1.1.201). Catalysed by demethylmenaquinone methyltransferase / 2-methoxy-6-polyprenyl-1,4-benzoquinol methylase: BR63_07900.
- D-Fructose 6-phosphate <=> D-Mannose 6-phosphate. D-Mannose 6-phosphate <=> D-Fructose 6-phosphate (R00772, EC 5.3.1.8). Catalysed by mannose-1-phosphate guanylyltransferase / mannose-6-phosphate isomerase: BR63_12745.
- D-Mannose 6-phosphate <=> D-Mannose 1-phosphate (R01818, EC 5.4.2.8). Catalysed by mannose-1-phosphate guanylyltransferase / phosphomannomutase: BR63_00915.
- D-Mannose 1-phosphate <=> GDP-mannose. GTP + D-Mannose 1-phosphate <=> Diphosphate + GDP-mannose (R00885, EC 2.7.7.13). Catalysed by mannose-1-phosphate guanylyltransferase / mannose-6-phosphate isomerase: BR63_12745; mannose-1-phosphate guanylyltransferase / phosphomannomutase: BR63_00915.
- Anthraniloyl-CoA <=> 2-Methylquinolin-4-ol. Anthraniloyl-CoA + 2 Malonyl-CoA <=> 2-Methylquinolin-4-ol + 3 CO2 + 3 CoA (R12049, EC 2.3.1.-). Catalysed by acyl carrier protein: acpP (BR63_06245).
- Indoleglycerol phosphate <=> Indole. Indoleglycerol phosphate <=> Indole + D-Glyceraldehyde 3-phosphate (R02340, EC 4.2.1.20). Catalysed by tryptophan synthase alpha chain: trpA, BR63_08135; tryptophan synthase beta chain: trpB.
- L-Methionine <=> S-Adenosyl-L-methionine. Orthophosphate + Diphosphate + S-Adenosyl-L-methionine <=> ATP + L-Methionine + H2O (R00177, EC 2.5.1.6). Catalysed by S-adenosylmethionine synthetase: BR63_06500, BR63_15960.
- Citrate <=> cis-Aconitate. Citrate <=> cis-Aconitate + H2O (R01325, EC 4.2.1.3). Catalysed by aconitate hydratase: BR63_18260.
- cis-Aconitate <=> Isocitrate. Isocitrate <=> cis-Aconitate + H2O (R01900, EC 4.2.1.3). Catalysed by aconitate hydratase: BR63_18260.
- Amylose <=> Starch (R02110, EC 2.4.1.18). Catalysed by 1,4-alpha-glucan branching enzyme: BR63_00925.
- L-Arogenate <=> L-Phenylalanine. L-Arogenate <=> L-Phenylalanine + H2O + CO2 (R00691, EC 4.2.1.51). Catalysed by prephenate dehydratase: pheA.
- trans,trans-Farnesyl diphosphate <=> di-trans,poly-cis-Undecaprenyl diphosphate. trans,trans-Farnesyl diphosphate + 8 Isopentenyl diphosphate <=> di-trans,poly-cis-Undecaprenyl diphosphate + 8 Diphosphate (R06447, EC 2.5.1.31). Catalysed by undecaprenyl diphosphate synthase: BR63_05070, BR63_18220.
